A KEGG organism pathway
Organism: Azospirillum brasilense Az39 (Prokaryotes > Bacteria > Alphaproteobacteria > Azospirillum) (part 9 of 10)
Derived from the reference map by orthology, which does not show that the pathway is active here.

Further reactions
- Nicotinate D-ribonucleotide <=> Nicotinate. Nicotinate D-ribonucleotide + Diphosphate + ADP + Orthophosphate <=> Nicotinate + 5-Phospho-alpha-D-ribose 1-diphosphate + ATP + H2O + H+ (R01724, EC 6.3.4.21). Catalysed by nicotinate phosphoribosyltransferase: ABAZ39_05630.
- Nicotinate D-ribonucleotide <=> Deamino-NAD+. Deamino-NAD+ + H2O <=> AMP + Nicotinate D-ribonucleotide (R03004, EC 3.6.1.22, 3.6.1.9). Catalysed by NAD+ diphosphatase: ABAZ39_01955; nucleoside triphosphate diphosphatase: ABAZ39_17425.
- Nicotinate D-ribonucleotide <=> Nicotinate D-ribonucleoside. Nicotinate D-ribonucleotide + H2O <=> Nicotinate D-ribonucleoside + Orthophosphate (R03346, EC 3.1.3.5). Catalysed by 5'/3'-nucleotidase: ABAZ39_16735; 5'-nucleotidase / UDP-sugar diphosphatase: ABAZ39_06415, ABAZ39_15280.
- Nicotinate D-ribonucleoside <=> Nicotinate. Nicotinate D-ribonucleoside + Orthophosphate <=> Nicotinate + alpha-D-Ribose 1-phosphate + H+ (R02295, EC 2.4.2.1). Catalysed by purine-nucleoside phosphorylase: ABAZ39_08915.
- NAD+ <=> NADP+. ATP + NAD+ <=> ADP + NADP+ (R00104, EC 2.7.1.23). Catalysed by NAD+ kinase: ppnK (ABAZ39_02575).
- NAD+ <=> Nicotinamide. NAD+ + Histone N6-acetyl-L-lysine + H2O <=> Nicotinamide + Histone-L-lysine + O-Acetyl-ADP-ribose + H+ (R10633, EC 2.3.1.286). Catalysed by NAD-dependent protein deacetylase/lipoamidase: ABAZ39_00640.
- NAD+ <=> Nicotinamide. NAD+ + Protein N6-acetyl-L-lysine + H2O <=> Nicotinamide + Protein lysine + O-Acetyl-ADP-ribose + H+ (R10634, EC 2.3.1.286). Catalysed by NAD-dependent protein deacetylase/lipoamidase: ABAZ39_00640.
- NAD+ <=> NADP+. NADPH + NAD+ + H+ <=> NADP+ + NADH + H+ (R13176, EC 7.1.1.1). Catalysed by proton-translocating NAD(P)+ transhydrogenase subunit alpha: ABAZ39_07640, ABAZ39_07645, ABAZ39_09130, ABAZ39_09135; proton-translocating NAD(P)+ transhydrogenase subunit beta: ABAZ39_07635, ABAZ39_09125.
- dGDP <=> dGTP. dGTP + Pyruvate <=> dGDP + Phosphoenolpyruvate (R01858, EC 2.7.1.40). Catalysed by pyruvate kinase: ABAZ39_07540, ABAZ39_08715, ABAZ39_18405, ABAZ39_30740.
- dGDP <=> dGMP. ATP + dGMP <=> ADP + dGDP (R02090, EC 2.7.4.8). Catalysed by guanylate kinase: ABAZ39_19650.
- dCDP <=> dCMP. ATP + dCMP <=> ADP + dCDP (R01665, EC 2.7.4.25). Catalysed by CMP/dCMP kinase: ABAZ39_01195.
- 4-Methyl-2-oxopentanoate <=> L-Leucine. L-Leucine + H2O + NAD+ <=> 4-Methyl-2-oxopentanoate + Ammonia + NADH + H+ (R01088, EC 1.4.1.9). Catalysed by leucine dehydrogenase: ABAZ39_32405.
- L-Alanine <=> Pyruvate. L-Alanine + NAD+ + H2O <=> Pyruvate + Ammonia + NADH + H+ (R00396, EC 1.4.1.1). Catalysed by alanine dehydrogenase: ABAZ39_06405.
- L-Alanine <=> L-Aspartate. L-Aspartate <=> L-Alanine + CO2 (R00397, EC 4.1.1.12). Catalysed by aspartate 4-decarboxylase: ABAZ39_32690.
- L-Alanine <=> D-Alanine (R00401, EC 5.1.1.1). Catalysed by alanine racemase: ABAZ39_06255, ABAZ39_23355.
- Formylmethanofuran <=> Formate. Formylmethanofuran + H2O <=> Formate + Methanofuran (R08060, EC 1.2.7.12). Catalysed by formylmethanofuran dehydrogenase subunit A: ABAZ39_25440; formylmethanofuran dehydrogenase subunit B: ABAZ39_25445; formylmethanofuran dehydrogenase subunit C: ABAZ39_25430.
- Formate <=> CO2. Formate + NAD+ <=> H+ + CO2 + NADH (R00519, EC 1.17.1.9). Catalysed by formate dehydrogenase major subunit: ABAZ39_10325, ABAZ39_15685, ABAZ39_16960, ABAZ39_21610, ABAZ39_32370; formate dehydrogenase iron-sulfur subunit: ABAZ39_10320, ABAZ39_15680, ABAZ39_16965, ABAZ39_21605; formate dehydrogenase subunit delta: ABAZ39_16950; formate dehydrogenase subunit gamma: ABAZ39_10310, ABAZ39_15675, ABAZ39_16970, ABAZ39_21600; formate dehydrogenase beta subunit: ABAZ39_32375.
- Formyl-CoA <=> Oxalyl-CoA. Oxalyl-CoA <=> Formyl-CoA + CO2 (R01908, EC 4.1.1.8). Catalysed by oxalyl-CoA decarboxylase: ABAZ39_07620, ABAZ39_32380.
- Formyl-CoA + Oxalate <=> Oxalyl-CoA + Formate. Formyl-CoA + Oxalate <=> Formate + Oxalyl-CoA (R07290, EC 2.8.3.16). Catalysed by formyl-CoA transferase: ABAZ39_07615, ABAZ39_26520, ABAZ39_32350.
- 5,10-Methenyltetrahydromethanopterin <=> 5,10-Methylenetetrahydromethanopterin. 5,10-Methylenetetrahydromethanopterin + NADP+ <=> 5,10-Methenyltetrahydromethanopterin + NADPH (R08059, EC 1.5.1.-). Catalysed by methylene-tetrahydromethanopterin dehydrogenase: ABAZ39_25460.
- L-Citrulline <=> L-Arginine. L-Arginine + H2O <=> L-Citrulline + Ammonia (R00552, EC 3.5.3.6). Catalysed by arginine deiminase: ABAZ39_11680.
- 4-Guanidinobutanamide <=> 4-Guanidinobutanoate. 4-Guanidinobutanamide + H2O <=> 4-Guanidinobutanoate + Ammonia (R03180, EC 3.5.1.4). Catalysed by amidase: ABAZ39_11745, amiE, ABAZ39_23975, ABAZ39_25850, ABAZ39_30290.
- D-Arginine <=> 5-Guanidino-2-oxopentanoate. D-Arginine + 2-Oxo acid <=> 5-Guanidino-2-oxopentanoate + D-Amino acid (R02924, EC 2.6.1.21). Catalysed by D-alanine transaminase: ABAZ39_17485.
- L-Arginine <=> 5-Guanidino-2-oxopentanoate. L-Arginine + Pyruvate <=> 5-Guanidino-2-oxopentanoate + L-Alanine (R08197, EC 2.6.1.84). Catalysed by arginine:pyruvate transaminase: ABAZ39_26620.
- L-Arginine <=> Octopine. Octopine + H2O + Acceptor <=> L-Arginine + Pyruvate + Reduced acceptor (R12707). Catalysed by octopine oxidase subunit A: ABAZ39_28210; octopine oxidase subunit B: ABAZ39_28200.
- Indole <=> L-Tryptophan. L-Serine + Indole <=> L-Tryptophan + H2O (R00674, EC 4.2.1.20). Catalysed by tryptophan synthase alpha chain: trpA; tryptophan synthase beta chain: ABAZ39_00740.
- Pyridoxal phosphate <=> Pyridoxamine phosphate. Pyridoxamine phosphate + H2O + Oxygen <=> Pyridoxal phosphate + Ammonia + Hydrogen peroxide (R00277, EC 1.4.3.5). Catalysed by pyridoxamine 5'-phosphate oxidase: ABAZ39_04960.
- Pyridoxamine phosphate <=> Pyridoxamine. ATP + Pyridoxamine <=> ADP + Pyridoxamine phosphate (R02493, EC 2.7.1.35). Catalysed by pyridoxine kinase: ABAZ39_12340.
- D-Gluconic acid <=> 6-Phospho-D-gluconate. ATP + D-Gluconic acid <=> ADP + 6-Phospho-D-gluconate (R01737, EC 2.7.1.12). Catalysed by gluconokinase: ABAZ39_19285.
- 2-Dehydro-3-deoxy-D-gluconate <=> (4S)-4,6-Dihydroxy-2,5-dioxohexanoate. 2-Dehydro-3-deoxy-D-gluconate + NAD+ <=> (4S)-4,6-Dihydroxy-2,5-dioxohexanoate + NADH + H+ (R01542, EC 1.1.1.127). Catalysed by 2-dehydro-3-deoxy-D-gluconate 5-dehydrogenase: ABAZ39_30805, ABAZ39_31785.
- O-Phospho-L-serine <=> L-Cysteine. O-Phospho-L-serine + Hydrogen sulfide <=> L-Cysteine + Orthophosphate (R07274, EC 2.5.1.47). Catalysed by cysteine synthase: ABAZ39_00180, ABAZ39_06600, ABAZ39_30045.
- Thymine <=> Thymidine. Thymidine + Orthophosphate <=> Thymine + 2-Deoxy-D-ribose 1-phosphate (R01570, EC 2.4.2.4). Catalysed by thymidine phosphorylase: ABAZ39_08905.
- dTTP <=> dTMP. dTTP + H2O <=> dTMP + Diphosphate (R11323, EC 3.6.1.9, 3.6.1.-). Catalysed by nucleoside triphosphate diphosphatase: ABAZ39_17425; nucleoside triphosphate pyrophosphatase: ABAZ39_14115, ABAZ39_20550.
- Thymidine <=> dTMP. dTMP + H2O <=> Thymidine + Orthophosphate (R01569, EC 3.1.3.5, 3.1.3.89). Catalysed by 5'/3'-nucleotidase: ABAZ39_16735; 5'-nucleotidase: ABAZ39_20200; 5'-nucleotidase / UDP-sugar diphosphatase: ABAZ39_06415, ABAZ39_15280.
- 7,8-Diaminononanoate <=> 8-Amino-7-(carboxyamino)nonanoate. 7,8-Diaminononanoate + CO2 <=> 8-Amino-7-(carboxyamino)nonanoate (R12933, EC 6.3.3.3). Catalysed by dethiobiotin synthetase: ABAZ39_31480.
- 3-Hydroxypimeloyl-CoA <=> 3-Oxopimeloyl-CoA. 3-Hydroxypimeloyl-CoA + NAD+ <=> 3-Oxopimeloyl-CoA + NADH + H+ (R05305, EC 1.1.1.35). Catalysed by 3-hydroxyacyl-CoA dehydrogenase: ABAZ39_22205.
- 3-Oxopimeloyl-CoA <=> Glutaryl-CoA. 3-Oxopimeloyl-CoA + CoA <=> Glutaryl-CoA + Acetyl-CoA (R05586, EC 2.3.1.16). Catalysed by acetyl-CoA acyltransferase: ABAZ39_22210.
- Biotin <=> Biotinyl-5'-AMP. ATP + Biotin <=> Diphosphate + Biotinyl-5'-AMP (R01074, EC 6.3.4.15). Catalysed by BirA family transcriptional regulator, biotin operon repressor / biotin---[acetyl-CoA-carboxylase] ligase: ABAZ39_08320.
- Biotinyl-5'-AMP <=> Holo-[carboxylase]. Biotinyl-5'-AMP + Apo-[carboxylase] <=> AMP + Holo-[carboxylase] (R05145, EC 6.3.4.15). Catalysed by BirA family transcriptional regulator, biotin operon repressor / biotin---[acetyl-CoA-carboxylase] ligase: ABAZ39_08320.
- (S)-Allantoin <=> (R)(-)-Allantoin (R03925, EC 5.1.99.3). Catalysed by allantoin racemase: ABAZ39_19375.
- Allantoate <=> (S)-Ureidoglycine. Allantoate + H2O <=> (S)-Ureidoglycine + Ammonia + CO2 (R02423, EC 3.5.3.9). Catalysed by allantoate deiminase: ABAZ39_15755.
- Urea <=> HCO3-. Urea + 2 H2O <=> HCO3- + 2 Ammonia (R13420, EC 3.5.1.5). Catalysed by urease subunit alpha: ureC (ABAZ39_07450); urease subunit beta: ureB (ABAZ39_07455); urease subunit gamma: ureA (ABAZ39_07460).
- HCO3- <=> CO2. HCO3- + H+ <=> CO2 + H2O (R10092, EC 4.2.1.1). Catalysed by carbonic anhydrase: ABAZ39_09350.
- ADP-glucose <=> alpha-Maltose 1-phosphate. ADP-glucose + D-Glucose 1-phosphate <=> ADP + alpha-Maltose 1-phosphate (R11530, EC 2.4.1.342). Catalysed by alpha-maltose-1-phosphate synthase: ABAZ39_23825.
- alpha-Maltose 1-phosphate <=> Amylose. alpha-Maltose 1-phosphate + Amylose(n) <=> Orthophosphate + Amylose(n+2) (R09994, EC 2.4.99.16). Catalysed by starch synthase (maltosyl-transferring): ABAZ39_08845.
- Starch <=> Dextrin. Starch <=> Dextrin + Maltose (R02112, EC 3.2.1.1). Catalysed by maltose alpha-D-glucosyltransferase / alpha-amylase: ABAZ39_05185, ABAZ39_11005.
- Maltodextrin <=> Maltose. Maltodextrin + H2O <=> Maltose (R11262, EC 3.2.1.1). Catalysed by maltose alpha-D-glucosyltransferase / alpha-amylase: ABAZ39_05185, ABAZ39_11005.
- Maltose <=> D-Glucose. Maltose + H2O <=> 2 D-Glucose (R00028, EC 3.2.1.20). Catalysed by alpha-glucosidase: ABAZ39_17315, ABAZ39_24255, ABAZ39_28240.
- Maltose <=> alpha,alpha-Trehalose (R01557, EC 5.4.99.16). Catalysed by maltose alpha-D-glucosyltransferase / alpha-amylase: ABAZ39_05185, ABAZ39_11005.
- Maltose <=> D-Glucose. Amylose + n D-Glucose <=> n Maltose (R05196, EC 2.4.1.25). Catalysed by 4-alpha-glucanotransferase: ABAZ39_05215, ABAZ39_19815.
- S-Adenosyl-L-homocysteine <=> S-Inosyl-L-homocysteine. S-Adenosyl-L-homocysteine + H2O <=> S-Inosyl-L-homocysteine + Ammonia (R00193, EC 3.5.4.28). Catalysed by 5-methylthioadenosine/S-adenosylhomocysteine deaminase: ABAZ39_23990.
- 4a-Hydroxytetrahydrobiopterin <=> Dihydrobiopterin. 4a-Hydroxytetrahydrobiopterin <=> Dihydrobiopterin + H2O (R04734, EC 4.2.1.96). Catalysed by 4a-hydroxytetrahydrobiopterin dehydratase: ABAZ39_00625, ABAZ39_10180, ABAZ39_25450.
- Tetrahydrobiopterin <=> 7,8-Dihydrobiopterin. Tetrahydrobiopterin + NADP+ <=> 7,8-Dihydrobiopterin + NADPH + H+ (R11765, EC 1.5.1.3). Catalysed by dihydrofolate reductase: ABAZ39_13680.
- Naringenin <=> Naringenin 7-O-beta-D-glucoside. Naringenin 7-O-beta-D-glucoside + H2O <=> Naringenin + beta-D-Glucose (R13081, EC 3.2.1.21). Catalysed by beta-glucosidase: ABAZ39_20100, ABAZ39_24520, ABAZ39_24555, ABAZ39_24560.
- (S)-4-Hydroxymandelonitrile <=> Dhurrin. Dhurrin + H2O <=> (S)-4-Hydroxymandelonitrile + beta-D-Glucose (R10035, EC 3.2.1.21). Catalysed by beta-glucosidase: ABAZ39_20100, ABAZ39_24520, ABAZ39_24555, ABAZ39_24560.
- Galactosylceramide <=> Sulfatide. Sulfatide + H2O <=> Galactosylceramide + Sulfate (R04856, EC 3.1.6.1). Catalysed by arylsulfatase: ABAZ39_16270.
- Reduced FMN <=> Dimethylbenzimidazole. Reduced FMN + Oxygen <=> Dimethylbenzimidazole + D-Erythrose 4-phosphate + H2O (R09083, EC 1.13.11.79). Catalysed by 5,6-dimethylbenzimidazole synthase: ABAZ39_19955.
- Reduced FMN <=> Prenylated FMNH2. Dimethylallyl phosphate + Reduced FMN <=> Prenylated FMNH2 + Orthophosphate (R11225, EC 2.5.1.129). Catalysed by flavin prenyltransferase: ABAZ39_09345.
- 2-Hydroxy-5-carboxymethylmuconate semialdehyde <=> 5-Carboxymethyl-2-hydroxymuconate. 2-Hydroxy-5-carboxymethylmuconate semialdehyde + NADP+ + H2O <=> 5-Carboxymethyl-2-hydroxymuconate + NADPH + H+ (R04419, EC 1.1.1.312). Catalysed by 2-hydroxy-4-carboxymuconate semialdehyde hemiacetal dehydrogenase: ABAZ39_27990.
- Formaldehyde <=> Formate. Formaldehyde + NAD+ + H2O <=> Formate + NADH + H+ (R00604, EC 1.2.1.46). Catalysed by glutathione-independent formaldehyde dehydrogenase: ABAZ39_11625.
- S-(Hydroxymethyl)glutathione <=> S-Formylglutathione. S-(Hydroxymethyl)glutathione + NAD+ <=> S-Formylglutathione + NADH + H+ (R06983, EC 1.1.1.284). Catalysed by S-(hydroxymethyl)glutathione dehydrogenase / alcohol dehydrogenase: ABAZ39_22405.
- S-Formylglutathione <=> Formate. S-Formylglutathione + H2O <=> Formate + Glutathione (R00527, EC 3.1.2.12). Catalysed by S-formylglutathione hydrolase: ABAZ39_22400.
- 5,6,7,8-Tetrahydromethanopterin + Formaldehyde <=> 5,10-Methylenetetrahydromethanopterin. 5,6,7,8-Tetrahydromethanopterin + Formaldehyde <=> 5,10-Methylenetetrahydromethanopterin + H2O (R08058, EC 4.2.1.147). Catalysed by 5,6,7,8-tetrahydromethanopterin hydro-lyase: ABAZ39_25485.
- Trimethylamine <=> Trimethylamine N-oxide. Trimethylamine + 2 Ferricytochrome c + H2O <=> Trimethylamine N-oxide + 2 Ferrocytochrome c + 2 H+ (R02560, EC 1.7.2.3). Catalysed by trimethylamine-N-oxide reductase (cytochrome c): ABAZ39_10595.
- D-Galactaro-1,4-lactone <=> 5-Dehydro-4-deoxy-D-glucarate (R10847, EC 5.5.1.27). Catalysed by D-galactarolactone cycloisomerase: ABAZ39_25585.
- Molybdoenzyme molybdenum cofactor <=> Guanylyl molybdenum cofactor. Molybdoenzyme molybdenum cofactor + GTP <=> Guanylyl molybdenum cofactor + Diphosphate (R11581, EC 2.7.7.77). Catalysed by molybdenum cofactor guanylyltransferase: ABAZ39_10350.
- 5-Oxoproline <=> L-Glutamate. ATP + 5-Oxoproline + 2 H2O <=> ADP + Orthophosphate + L-Glutamate (R00251, EC 3.5.2.9). Catalysed by 5-oxoprolinase (ATP-hydrolysing): ABAZ39_02880; 5-oxoprolinase (ATP-hydrolysing) subunit A: ABAZ39_17215.
- Propanoate <=> Propanoyl-CoA. ATP + Propanoate + CoA <=> AMP + Diphosphate + Propanoyl-CoA (R00925, EC 6.2.1.1, 6.2.1.17). Catalysed by acetyl-CoA synthetase: ABAZ39_12800, ABAZ39_20310, ABAZ39_24685; propionyl-CoA synthetase: prpE (ABAZ39_09210).
- Propanoate <=> Propanoyl phosphate. ATP + Propanoate <=> ADP + Propanoyl phosphate (R01353, EC 2.7.2.1). Catalysed by acetate kinase: ABAZ39_02625, ABAZ39_30795.
- D-Tagatose 6-phosphate <=> D-Tagatose 1,6-bisphosphate. D-Tagatose 6-phosphate + ATP <=> D-Tagatose 1,6-bisphosphate + ADP (R03236, EC 2.7.1.11). Catalysed by ATP-dependent phosphofructokinase / diphosphate-dependent phosphofructokinase: ABAZ39_09380.
- myo-Inositol 4-phosphate <=> myo-Inositol. myo-Inositol 4-phosphate + H2O <=> myo-Inositol + Orthophosphate (R01186, EC 3.1.3.25). Catalysed by myo-inositol-1(or 4)-monophosphatase: ABAZ39_04670.
- Glycerone <=> Glycerone phosphate. Phosphoenolpyruvate + Glycerone <=> Pyruvate + Glycerone phosphate (R01012, EC 2.7.1.121). Catalysed by phosphoenolpyruvate---glycerone phosphotransferase subunit DhaK: ABAZ39_26085; phosphoenolpyruvate---glycerone phosphotransferase subunit DhaL: ABAZ39_26080.
- Glycerone <=> Glycerol. Glycerol + NAD+ <=> Glycerone + NADH + H+ (R01034, EC 1.1.1.6). Catalysed by glycerol dehydrogenase: gldA (ABAZ39_07715).
- Agmatine <=> N-Carbamoylputrescine. Agmatine + H2O <=> N-Carbamoylputrescine + Ammonia (R01416, EC 3.5.3.12). Catalysed by agmatine deiminase: ABAZ39_06745.
- N-Carbamoylputrescine <=> Putrescine. N-Carbamoylputrescine + H2O <=> Putrescine + CO2 + Ammonia (R01152, EC 3.5.1.53). Catalysed by N-carbamoylputrescine amidase: ABAZ39_07085.
- 4-Aminobutyraldehyde <=> 4-Aminobutanoate. 4-Aminobutyraldehyde + NADP+ + H2O <=> 4-Aminobutanoate + NADPH + H+ (R01986, EC 1.2.1.3). Catalysed by aldehyde dehydrogenase (NAD+): ABAZ39_24645, ABAZ39_25770, ABAZ39_26155, ABAZ39_31365.
- 4-Aminobutyraldehyde <=> 4-Aminobutanoate. 4-Aminobutyraldehyde + NAD+ + H2O <=> 4-Aminobutanoate + NADH + H+ (R02549, EC 1.2.1.3). Catalysed by aldehyde dehydrogenase (NAD+): ABAZ39_24645, ABAZ39_25770, ABAZ39_26155, ABAZ39_31365.
- 5-Hydroxy-N-formylkynurenine <=> 5-Hydroxykynurenine. 5-Hydroxy-N-formylkynurenine + H2O <=> 5-Hydroxykynurenine + Formate (R04911, EC 3.5.1.9). Catalysed by arylformamidase: ABAZ39_02220, ABAZ39_21190.
- 3,4-Dihydroxymandelaldehyde <=> 3,4-Dihydroxyphenylethyleneglycol. 3,4-Dihydroxyphenylethyleneglycol + NAD+ <=> 3,4-Dihydroxymandelaldehyde + NADH + H+ (R04880, EC 1.1.1.1). Catalysed by S-(hydroxymethyl)glutathione dehydrogenase / alcohol dehydrogenase: ABAZ39_22405; acetaldehyde dehydrogenase / alcohol dehydrogenase: ABAZ39_32640; alcohol dehydrogenase, propanol-preferring: ABAZ39_11655.
- Creatinine <=> Creatine. Creatinine + H2O <=> Creatine (R01884, EC 3.5.2.10). Catalysed by creatinine amidohydrolase: ABAZ39_13545.
- Creatinine <=> N-Methylhydantoin. Creatinine + H2O <=> N-Methylhydantoin + Ammonia (R02922, EC 3.5.4.21). Catalysed by cytosine/creatinine deaminase: ABAZ39_05545, ABAZ39_32335.
- N-Methylhydantoin <=> N-Carbamoylsarcosine. ATP + N-Methylhydantoin + 2 H2O <=> ADP + Orthophosphate + N-Carbamoylsarcosine (R03187, EC 3.5.2.14). Catalysed by N-methylhydantoinase A: ABAZ39_16510; N-methylhydantoinase B: ABAZ39_16505.
- L-Glutamate 5-semialdehyde <=> L-Glutamate. L-Glutamate 5-semialdehyde + NAD+ + H2O <=> L-Glutamate + NADH + H+ (R00245, EC 1.2.1.88). Catalysed by RHH-type transcriptional regulator, proline utilization regulon repressor / proline dehydrogenase / delta 1-pyrroline-5-carboxylate dehydrogenase: putA.
- 3'-Phosphoadenylyl sulfate <=> Adenylyl sulfate. 3'-Phosphoadenylyl sulfate + H2O <=> Adenylyl sulfate + Orthophosphate (R00508, EC 3.1.3.7). Catalysed by 3'(2'), 5'-bisphosphate nucleotidase: ABAZ39_05170.
- Parapyruvate <=> Pyruvate. Parapyruvate <=> 2 Pyruvate (R00008, EC 4.1.3.17). Catalysed by 4-hydroxy-4-methyl-2-oxoglutarate aldolase: ABAZ39_12700, ABAZ39_25860, ABAZ39_25900, ABAZ39_25915, ABAZ39_27980, ABAZ39_33190.
- D-Galactose <=> D-Galactono-1,4-lactone. D-Galactose + NAD+ <=> D-Galactono-1,4-lactone + NADH + H+ (R01094, EC 1.1.1.48). Catalysed by D-galactose 1-dehydrogenase: ABAZ39_31625.
- D-Galactose <=> D-Galactono-1,4-lactone. D-Galactose + NADP+ <=> D-Galactono-1,4-lactone + NADPH + H+ (R01097, EC 1.1.1.48). Catalysed by D-galactose 1-dehydrogenase: ABAZ39_31625.
- UDP-L-arabinose <=> UDP-L-arabinofuranose (R09009, EC 5.4.99.9). Catalysed by UDP-galactopyranose mutase: ABAZ39_15740, ABAZ39_32065.
- sn-Glycerol 3-phosphate <=> Glycerone phosphate. sn-Glycerol 3-phosphate + NAD+ <=> Glycerone phosphate + NADH + H+ (R00842, EC 1.1.1.94). Catalysed by glycerol-3-phosphate dehydrogenase (NAD(P)+): ABAZ39_12820.
- sn-Glycerol 3-phosphate <=> Glycerone phosphate. sn-Glycerol 3-phosphate + NADP+ <=> Glycerone phosphate + NADPH + H+ (R00844, EC 1.1.1.94). Catalysed by glycerol-3-phosphate dehydrogenase (NAD(P)+): ABAZ39_12820.
- sn-Glycerol 3-phosphate <=> Glycerol. ATP + Glycerol <=> ADP + sn-Glycerol 3-phosphate (R00847, EC 2.7.1.30). Catalysed by glycerol kinase: ABAZ39_24400.
- sn-Glycerol 3-phosphate <=> Glycerone phosphate. sn-Glycerol 3-phosphate + FAD <=> Glycerone phosphate + FADH2 (R00848, EC 1.1.5.3). Catalysed by glycerol-3-phosphate dehydrogenase: ABAZ39_24365.
- sn-Glycerol 3-phosphate <=> 1-Acyl-sn-glycerol 3-phosphate. Acyl phosphate + sn-Glycerol 3-phosphate <=> 1-Acyl-sn-glycerol 3-phosphate + Orthophosphate (R12241, EC 2.3.1.275). Catalysed by acyl phosphate:glycerol-3-phosphate acyltransferase: ABAZ39_19060.
- N-Acetyl-D-glucosamine 6-phosphate <=> D-Glucosamine 6-phosphate. N-Acetyl-D-glucosamine 6-phosphate + H2O <=> D-Glucosamine 6-phosphate + Acetate (R02059, EC 3.5.1.25). Catalysed by N-acetylglucosamine-6-phosphate deacetylase: ABAZ39_03470.
- 3-(Methylthio)propanoate <=> 1,2-Dihydroxy-5-(methylthio)pent-1-en-3-one. 1,2-Dihydroxy-5-(methylthio)pent-1-en-3-one + Oxygen <=> 3-(Methylthio)propanoate + Formate + CO (R07363, EC 1.13.11.53). Catalysed by 1,2-dihydroxy-3-keto-5-methylthiopentene dioxygenase: ABAZ39_06095.
- 5-Dehydro-4-deoxy-D-glucuronate <=> (4S)-4,6-Dihydroxy-2,5-dioxohexanoate (R04383, EC 5.3.1.17). Catalysed by 4-deoxy-L-threo-5-hexosulose-uronate ketol-isomerase: ABAZ39_30810.
- 4-Deoxy-L-threo-hex-4-enopyranuronate <=> 5-Dehydro-4-deoxy-D-glucuronate (R13196, EC 4.2.99.25). Catalysed by unsaturated pyranuronate lyase: ABAZ39_31790.
- Phosphatidylethanolamine <=> Phosphatidate. Phosphatidylethanolamine + H2O <=> Ethanolamine + Phosphatidate (R02051, EC 3.1.4.4). Catalysed by phospholipase D1/2: ABAZ39_13400.
- Ethanolamine <=> Acetaldehyde. Ethanolamine <=> Acetaldehyde + Ammonia (R00749, EC 4.3.1.7). Catalysed by ethanolamine ammonia-lyase large subunit: ABAZ39_28780; ethanolamine ammonia-lyase small subunit: ABAZ39_28785.
- CDP-diacylglycerol <=> Phosphatidylglycerophosphate. CDP-diacylglycerol + sn-Glycerol 3-phosphate <=> CMP + Phosphatidylglycerophosphate (R01801, EC 2.7.8.5). Catalysed by CDP-diacylglycerol---glycerol-3-phosphate 3-phosphatidyltransferase: ABAZ39_06890.
- CDP-diacylglycerol + Phosphatidylglycerol <=> Cardiolipin. Phosphatidylglycerol + CDP-diacylglycerol <=> Cardiolipin + CMP (R02030, EC 2.7.8.41). Catalysed by cardiolipin synthase (CMP-forming): ABAZ39_19590.
- D-Glucose 6-phosphate <=> D-Glucose. ATP + D-Glucose <=> ADP + D-Glucose 6-phosphate (R00299, EC 2.7.1.2). Catalysed by glucokinase: ABAZ39_10170.
- D-Glucose 6-phosphate <=> D-Fructose 6-phosphate (R00771, EC 5.3.1.9). Catalysed by glucose-6-phosphate isomerase: pgi.
- D-Glucose 6-phosphate <=> 1D-myo-Inositol 3-phosphate (R07324, EC 5.5.1.4). Catalysed by myo-inositol-1-phosphate synthase: ABAZ39_26355.
- D-Ornithine <=> 5-Amino-2-oxopentanoic acid. D-Ornithine + 2-Oxo acid <=> 5-Amino-2-oxopentanoic acid + D-Amino acid (R02459, EC 2.6.1.21). Catalysed by D-alanine transaminase: ABAZ39_17485.
- Glutathione <=> Cys-Gly. Glutathione + H2O <=> Cys-Gly + L-Glutamate (R00494, EC 3.4.19.13). Catalysed by gamma-glutamyltranspeptidase / glutathione hydrolase: ABAZ39_01185, ABAZ39_32110.
- Cys-Gly <=> Glycine + L-Cysteine. Cys-Gly + H2O <=> L-Cysteine + Glycine (R00899, EC 3.4.11.1, 3.4.11.2). Catalysed by leucyl aminopeptidase: ABAZ39_19705; aminopeptidase N: pepN (ABAZ39_17055).
- Glutathione <=> (5-L-Glutamyl)-L-amino acid. Glutathione + L-Amino acid <=> Cys-Gly + (5-L-Glutamyl)-L-amino acid (R01262, EC 2.3.2.2). Catalysed by gamma-glutamyltranspeptidase / glutathione hydrolase: ABAZ39_01185, ABAZ39_32110.
- Glutathione <=> R-S-Glutathione. RX + Glutathione <=> Halide + R-S-Glutathione (R03522, EC 2.5.1.18). Catalysed by glutathione S-transferase: ABAZ39_01735, ABAZ39_01875, ABAZ39_08150, ABAZ39_12585, ABAZ39_15590, ABAZ39_17325, ABAZ39_19180, ABAZ39_29235.
- R-S-Glutathione <=> R-S-Cysteinylglycine. R-S-Glutathione + H2O <=> R-S-Cysteinylglycine + L-Glutamate (R03916, EC 2.3.2.2). Catalysed by gamma-glutamyltranspeptidase / glutathione hydrolase: ABAZ39_01185, ABAZ39_32110.
- R-S-Cysteinylglycine <=> S-Substituted L-cysteine. R-S-Cysteinylglycine + H2O <=> S-Substituted L-cysteine + Glycine (R04951, EC 3.4.11.1, 3.4.11.2). Catalysed by leucyl aminopeptidase: ABAZ39_19705; aminopeptidase N: pepN.
- Glutathione disulfide <=> Glutathione. 2 Glutathione + NADP+ <=> Glutathione disulfide + NADPH + H+ (R00115, EC 1.8.1.7). Catalysed by glutathione reductase (NADPH): ABAZ39_05620.
- Glutathione <=> 5-Oxoproline + Cys-Gly. Glutathione <=> Cys-Gly + 5-Oxoproline (R11861, EC 4.3.2.7). Catalysed by glutathione-specific gamma-glutamylcyclotransferase: ABAZ39_22840.
- Glutathione disulfide <=> Glutathione. Hydrogen peroxide + 2 Glutathione <=> Glutathione disulfide + 2 H2O (R00274, EC 1.11.1.9). Catalysed by glutathione peroxidase: ABAZ39_22290.
- Glutathione disulfide <=> Glutathione. 2 Glutathione + ROOH <=> Glutathione disulfide + H2O + ROH (R12578, EC 1.11.1.27). Catalysed by glutaredoxin/glutathione-dependent peroxiredoxin: ABAZ39_04595.
- Tetrathionate <=> Thiosulfate. Tetrathionate + 2 e- <=> 2 Thiosulfate (R10150). Catalysed by tetrathionate reductase subunit A: ABAZ39_23210; tetrathionate reductase subunit B: ABAZ39_23200; tetrathionate reductase subunit C: ABAZ39_23205.
- L-Fuculose 1-phosphate <=> Glycerone phosphate. L-Fuculose 1-phosphate <=> Glycerone phosphate + (S)-Lactaldehyde (R02262, EC 4.1.2.17). Catalysed by L-fuculose-phosphate aldolase: ABAZ39_10295.
- L-Fucose <=> L-Fucono-1,5-lactone. L-Fucose + NAD+ <=> L-Fucono-1,5-lactone + NADH + H+ (R08926, EC 1.1.1.122). Catalysed by D-threo-aldose 1-dehydrogenase: ABAZ39_23185.
- Nitroalkane <=> Nitrite. Ethylnitronate + Oxygen + Reduced FMN <=> Acetaldehyde + Nitrite + FMN + H2O (R00025, EC 1.13.12.16). Catalysed by nitronate monooxygenase: ABAZ39_05305.
- Peptide <=> L-Proline. Peptide + H2O <=> L-Proline + Peptide (R00135, EC 3.4.11.5). Catalysed by proline iminopeptidase: ABAZ39_00350.
- 4-Carboxy-4-hydroxy-2-oxoadipate <=> Oxaloacetate. 4-Carboxy-4-hydroxy-2-oxoadipate <=> Oxaloacetate + Pyruvate (R00350, EC 4.1.3.17). Catalysed by 4-hydroxy-4-methyl-2-oxoglutarate aldolase: ABAZ39_12700, ABAZ39_25860, ABAZ39_25900, ABAZ39_25915, ABAZ39_27980, ABAZ39_33190.
- 4-Hydroxy-2-oxoglutarate <=> Glyoxylate. 4-Hydroxy-2-oxoglutarate <=> Pyruvate + Glyoxylate (R00470, EC 4.1.3.42). Catalysed by 2-dehydro-3-deoxyphosphogluconate aldolase / (4S)-4-hydroxy-2-oxoglutarate aldolase: ABAZ39_30515.
- Formamide <=> Ammonia. Formamide + H2O <=> Formate + Ammonia (R00524, EC 3.5.1.49). Catalysed by formamidase: ABAZ39_16455.
- Nitrile <=> Ammonia. Nitrile + 2 H2O <=> Carboxylate + Ammonia (R00540, EC 3.5.5.1). Catalysed by nitrilase: ABAZ39_29275.
- L-Asparagine <=> L-Aspartate. ATP + L-Aspartate + L-Glutamine + H2O <=> AMP + Diphosphate + L-Asparagine + L-Glutamate (R00578, EC 6.3.5.4). Catalysed by asparagine synthase (glutamine-hydrolysing): ABAZ39_04840, ABAZ39_20710, ABAZ39_24875.
- ITP <=> IMP. ITP + H2O <=> IMP + Diphosphate (R00720, EC 3.6.1.66). Catalysed by XTP/dITP diphosphohydrolase: ABAZ39_13665; nucleoside triphosphate diphosphatase: ABAZ39_17425.
- ITP <=> IDP. ATP + IDP <=> ADP + ITP (R00722, EC 2.7.4.6). Catalysed by nucleoside-diphosphate kinase: ndk.
- Ethanol <=> Acetaldehyde. Ethanol + NAD+ <=> Acetaldehyde + NADH + H+ (R00754, EC 1.1.1.1). Catalysed by S-(hydroxymethyl)glutathione dehydrogenase / alcohol dehydrogenase: ABAZ39_22405; acetaldehyde dehydrogenase / alcohol dehydrogenase: ABAZ39_32640; alcohol dehydrogenase, propanol-preferring: ABAZ39_11655.
- ADP-ribose <=> D-Ribose 5-phosphate. ADP-ribose + H2O <=> AMP + D-Ribose 5-phosphate (R01054, EC 3.6.1.13, 3.6.1.-). Catalysed by ADP-ribose diphosphatase: ABAZ39_01080, ABAZ39_06235, nudF (ABAZ39_06605), ABAZ39_33175.
- Butanal <=> Butanoyl-CoA. Butanal + CoA + NAD+ <=> Butanoyl-CoA + NADH + H+ (R01172, EC 1.2.1.10). Catalysed by acetaldehyde dehydrogenase / alcohol dehydrogenase: ABAZ39_32640.
- O-Acetyl-L-homoserine <=> L-Homocysteine. O-Acetyl-L-homoserine + Hydrogen sulfide <=> L-Homocysteine + Acetate (R01287, EC 2.5.1.49). Catalysed by O-acetylhomoserine (thiol)-lyase: ABAZ39_03760, ABAZ39_07795, ABAZ39_29565.
- Phenyllactate <=> Phenylpyruvate. Phenyllactate + NAD+ <=> Phenylpyruvate + NADH + H+ (R01370, EC 1.1.1.237). Catalysed by hydroxycarboxylate dehydrogenase B: ABAZ39_18425.
- Phenyllactate <=> Phenylpyruvate. Phenyllactate + NADP+ <=> Phenylpyruvate + NADPH + H+ (R01371, EC 1.1.1.237). Catalysed by hydroxycarboxylate dehydrogenase B: ABAZ39_18425.
- Acyl-[acyl-carrier protein] <=> trans-2,3-Dehydroacyl-[acyl-carrier protein]. Acyl-[acyl-carrier protein] + NADP+ <=> trans-2,3-Dehydroacyl-[acyl-carrier protein] + NADPH + H+ (R01404, EC 1.3.1.10). Catalysed by enoyl-[acyl-carrier protein] reductase I: ABAZ39_04380, ABAZ39_07415.
- 5-Methylcytosine <=> Thymine. 5-Methylcytosine + H2O <=> Thymine + Ammonia (R01411, EC 3.5.4.1). Catalysed by cytosine/creatinine deaminase: ABAZ39_05545, ABAZ39_32335.
- D-Xylonolactone <=> D-Xylonate. D-Xylonolactone + H2O <=> D-Xylonate (R02427, EC 3.1.1.110). Catalysed by xylono-1,5-lactonase: ABAZ39_31210, ABAZ39_31600.
- D-Xylonate <=> 2-Dehydro-3-deoxy-D-xylonate. D-Xylonate <=> 2-Dehydro-3-deoxy-D-xylonate + H2O (R02429, EC 4.2.1.82). Catalysed by xylonate dehydratase: ABAZ39_31630.
- D-Xylose <=> D-Xylulose (R01432, EC 5.3.1.5). Catalysed by xylose isomerase: ABAZ39_29795.
- Cob(I)alamin <=> Cobamide coenzyme. ATP + Cob(I)alamin <=> Triphosphate + Cobamide coenzyme (R01492, EC 2.5.1.17). Catalysed by cob(I)alamin adenosyltransferase: ABAZ39_20110; cob(I)alamin adenosyltransferase: ABAZ39_05715.

The pathway described above: Metabolic pathways - Azospirillum brasilense Az39
KEGG pathway abq01100
